# Cardiolipin Biosynthesis CL(12:0/i-12:0/15:0/a-15:0) (SMP0192694, PW194386)

Organism: Homo sapiens
Category: Metabolite Pathway / Metabolic

## Summary
Cardiolipin (CL) is an important component of the inner mitochondrial membrane where it constitutes about 20% of the total lipid composition. It is essential for the optimal function of numerous enzymes that are involved in mitochondrial energy metabolism (Wikipedia). Cardiolipin biosynthesis occurs mainly in the mitochondria, but there also exists an alternative synthesis route for CDP-diacylglycerol that takes place in the endoplasmic reticulum. This second route may supplement this pathway. All membrane-localized enzymes are coloured dark green in the image. First, dihydroxyacetone phosphate (or glycerone phosphate) from glycolysis is used by the cytosolic enzyme glycerol-3-phosphate dehydrogenase [NAD(+)] to synthesize sn-glycerol 3-phosphate. Second, the mitochondrial outer membrane enzyme glycerol-3-phosphate acyltransferase esterifies an acyl-group to the sn-1 position of sn-glycerol 3-phosphate to form 1-acyl-sn-glycerol 3-phosphate (lysophosphatidic acid or LPA). Third, the enzyme 1-acyl-sn-glycerol-3-phosphate acyltransferase converts LPA into phosphatidic acid (PA or 1,2-diacyl-sn-glycerol 3-phosphate) by esterifying an acyl-group to the sn-2 position of the glycerol backbone. PA is then transferred to the inner mitochondrial membrane to continue cardiolipin synthesis. Fourth, magnesium-dependent phosphatidate cytidylyltransferase catalyzes the conversion of PA into CDP-diacylglycerol. Fifth, CDP-diacylglycerol--glycerol-3-phosphate 3-phosphatidyltransferase synthesizes phosphatidylglycerophosphate (PGP). Sixth, phosphatidylglycerophosphatase and protein-tyrosine phosphatase dephosphorylates PGP to form phosphatidylglycerol (PG). Last, cardiolipin synthase catalyzes the synthesis of cardiolipin by transferring a phosphatidyl group from a second CDP-diacylglycerol to PG. It requires a divalent metal cation cofactor.

## Proteins
Glycerol-3-phosphate dehydrogenase [NAD(+)], cytoplasmic (GPD1, P21695); 1-Acyl-sn-glycerol-3-phosphate acyltransferase epsilon (AGPAT5, Q9NUQ2); Phosphatidate cytidylyltransferase 2 (CDS2, O95674); CDP-diacylglycerol--glycerol-3-phosphate 3-phosphatidyltransferase, mitochondrial (PGS1, Q32NB8); Phosphatidylglycerophosphatase and protein-tyrosine phosphatase 1 (PTPMT1, Q8WUK0); Cardiolipin synthase (CRLS1, Q9UJA2); Glycerol-3-phosphate acyltransferase

## Genes in the diagram
GPAM

## Metabolites
Coenzyme A; Cytidine monophosphate; Cytidine triphosphate; Dihydroxyacetone phosphate; Glycerol 3-phosphate; Hydrogen Ion; Isododecanoyl-CoA; Lauroyl-CoA; LysoPA(12:0/0:0); NAD; NADH; PG(16:0/16:0); Phosphate; Pyrophosphate; Water

## Reactions among these elements
1. Dihydroxyacetone phosphate + NADH => Glycerol 3-phosphate + NAD; catalyst: Glycerol-3-phosphate dehydrogenase [NAD(+)], cytoplasmic (GPD1)
2. Lauroyl-CoA + Glycerol 3-phosphate => Coenzyme A + LysoPA(12:0/0:0); catalyst: Glycerol-3-phosphate acyltransferase (GPAM), glycerol-3-phosphate acyltransferase

## References
PMID 16678169, PMID 21173190, PMID 22409430, PMID 18238778, PMID 24549054, PMID 7772607, PMID 14702039, PMID 17974005